Linoleate metabolism in Mus musculus
Subsystem of Astrocyte with PAP GSMM (SchroederLabWSU/ecMMU1868-TPS), a genome-scale metabolic model of Mus musculus. It holds 45 reactions and 36 genes.

- Linoleate + Oxygen + 1.23079 prot_A2CF88 => 13-L-Hydroperoxylinoleic Acid in the cytoplasm. Linoleate 13S-Lipoxygenase, encoded by Alox15.
- 13-L-Hydroperoxylinoleic Acid + Water + 0.915963 prot_standard => Nonanoic Acid + 4-Hydroperoxy-2-Nonenal in the cytoplasm. RE3411C, no gene assigned.
- Nonanoic Acid + 4-Hydroperoxy-2-Nonenal + 0.915963 prot_standard => 13-L-Hydroperoxylinoleic Acid + Water in the cytoplasm. RE3411C (reversible), no gene assigned.
- 4-Hydroperoxy-2-Nonenal + 0.915963 prot_standard => 4-Oxo-2-Nonenal + Water in the cytoplasm. RE2346, no gene assigned. MetaNetX MNXR103656.
- 4-Oxo-2-Nonenal + Water + 0.915963 prot_standard => 4-Hydroperoxy-2-Nonenal in the cytoplasm. RE2346 (reversible), no gene assigned. MetaNetX MNXR103656.
- Linoleate + Oxygen + 2.26072 prot_B1ASX6 => 13-L-Hydroperoxylinoleic Acid in the cytoplasm. Linoleate 13S-Lipoxygenase, encoded by Alox8.
- Proton + Linoleate + Nicotinamide Adenine Dinucleotide Phosphate - Reduced + Oxygen + 8.34678 prot_Q91W87 => (9Z)-12,13-Epoxyoctadecenoic acid (12(13)-EpOME) + Water + Nicotinamide Adenine Dinucleotide Phosphate in the cytoplasm. Unspecific Monooxygenase, encoded by Cyp2d22.
- (9Z)-12,13-Epoxyoctadecenoic acid (12(13)-EpOME) + Water + 0.650385 prot_P34914 => 12,13-Hydroxyoctadec-9(Z)-Enoate in the cytoplasm. Microsomal Epoxide Hydrolase, encoded by Ephx2. MetaNetX MNXR103853.
- 12,13-Hydroxyoctadec-9(Z)-Enoate + 0.650385 prot_P34914 => (9Z)-12,13-Epoxyoctadecenoic acid (12(13)-EpOME) + Water in the cytoplasm. Microsomal Epoxide Hydrolase (reversible), encoded by Ephx2. MetaNetX MNXR103853.
- Proton + Linoleate + Nicotinamide Adenine Dinucleotide Phosphate - Reduced + Oxygen + 0.402731 prot_C3UPC8 => (9Z)-12,13-Epoxyoctadecenoic acid (12(13)-EpOME) + Water + Nicotinamide Adenine Dinucleotide Phosphate in the cytoplasm. Unspecific Monooxygenase, encoded by Cyp19a1.
- Proton + Linoleate + Nicotinamide Adenine Dinucleotide Phosphate - Reduced + Oxygen + 217.043 prot_Q8BRY0 => (9Z)-12,13-Epoxyoctadecenoic acid (12(13)-EpOME) + Water + Nicotinamide Adenine Dinucleotide Phosphate in the cytoplasm. Unspecific Monooxygenase, encoded by Cyp1b1.
- Proton + Linoleate + Nicotinamide Adenine Dinucleotide Phosphate - Reduced + Oxygen + 288.067 prot_D6RJ25 => (9Z)-12,13-Epoxyoctadecenoic acid (12(13)-EpOME) + Water + Nicotinamide Adenine Dinucleotide Phosphate in the cytoplasm. Unspecific Monooxygenase, encoded by Cyp2c66.
- Proton + Linoleate + Nicotinamide Adenine Dinucleotide Phosphate - Reduced + Oxygen + 0.127567 prot_Q148B1 => (9Z)-12,13-Epoxyoctadecenoic acid (12(13)-EpOME) + Water + Nicotinamide Adenine Dinucleotide Phosphate in the cytoplasm. Unspecific Monooxygenase, encoded by Cyp2c65.
- Proton + Linoleate + Nicotinamide Adenine Dinucleotide Phosphate - Reduced + Oxygen + 0.127608 prot_P56655 => (9Z)-12,13-Epoxyoctadecenoic acid (12(13)-EpOME) + Water + Nicotinamide Adenine Dinucleotide Phosphate in the cytoplasm. Unspecific Monooxygenase, encoded by Cyp2c38.
- Proton + Linoleate + Nicotinamide Adenine Dinucleotide Phosphate - Reduced + Oxygen + 0.126443 prot_Q64458 => (9Z)-12,13-Epoxyoctadecenoic acid (12(13)-EpOME) + Water + Nicotinamide Adenine Dinucleotide Phosphate in the cytoplasm. Unspecific Monooxygenase, encoded by Cyp2c29.
- Proton + Linoleate + Nicotinamide Adenine Dinucleotide Phosphate - Reduced + Oxygen + 0.126695 prot_P56656 => (9Z)-12,13-Epoxyoctadecenoic acid (12(13)-EpOME) + Water + Nicotinamide Adenine Dinucleotide Phosphate in the cytoplasm. Unspecific Monooxygenase, encoded by Cyp2c39.
- Proton + Linoleate + Nicotinamide Adenine Dinucleotide Phosphate - Reduced + Oxygen + 0.134418 prot_Q05A20 => (9Z)-12,13-Epoxyoctadecenoic acid (12(13)-EpOME) + Water + Nicotinamide Adenine Dinucleotide Phosphate in the cytoplasm. Unspecific Monooxygenase, encoded by Cyp1a1.
- Proton + Linoleate + Nicotinamide Adenine Dinucleotide Phosphate - Reduced + Oxygen + 0.132044 prot_B6VGH4 => (9Z)-12,13-Epoxyoctadecenoic acid (12(13)-EpOME) + Water + Nicotinamide Adenine Dinucleotide Phosphate in the cytoplasm. Unspecific Monooxygenase, encoded by Cyp1a2.
- Proton + Linoleate + Nicotinamide Adenine Dinucleotide Phosphate - Reduced + Oxygen + 2.47307 prot_Q3TNA0 => (9Z)-12,13-Epoxyoctadecenoic acid (12(13)-EpOME) + Water + Nicotinamide Adenine Dinucleotide Phosphate in the cytoplasm. Unspecific Monooxygenase, encoded by Cyp4b1.
- Proton + Linoleate + Nicotinamide Adenine Dinucleotide Phosphate - Reduced + Oxygen + 0.224103 prot_Q9JMA7 => (9Z)-12,13-Epoxyoctadecenoic acid (12(13)-EpOME) + Water + Nicotinamide Adenine Dinucleotide Phosphate in the cytoplasm. Unspecific Monooxygenase, encoded by Cyp3a41b.
- Proton + Linoleate + Nicotinamide Adenine Dinucleotide Phosphate - Reduced + Oxygen + 7.18836 prot_Q9CX98 => (9Z)-12,13-Epoxyoctadecenoic acid (12(13)-EpOME) + Water + Nicotinamide Adenine Dinucleotide Phosphate in the cytoplasm. Unspecific Monooxygenase, encoded by Cyp2u1.
- Proton + Linoleate + Nicotinamide Adenine Dinucleotide Phosphate - Reduced + Oxygen + 0.13059 prot_D3Z707 => (9Z)-12,13-Epoxyoctadecenoic acid (12(13)-EpOME) + Water + Nicotinamide Adenine Dinucleotide Phosphate in the cytoplasm. Unspecific Monooxygenase, encoded by Cyp3a25.
- Proton + Linoleate + Nicotinamide Adenine Dinucleotide Phosphate - Reduced + Oxygen + 0.526455 prot_Q3UW87 => (9Z)-12,13-Epoxyoctadecenoic acid (12(13)-EpOME) + Water + Nicotinamide Adenine Dinucleotide Phosphate in the cytoplasm. Unspecific Monooxygenase, encoded by Cyp3a13.
- Proton + Linoleate + Nicotinamide Adenine Dinucleotide Phosphate - Reduced + Oxygen + 0.228801 prot_A0A0G2JE14 => (9Z)-12,13-Epoxyoctadecenoic acid (12(13)-EpOME) + Water + Nicotinamide Adenine Dinucleotide Phosphate in the cytoplasm. Unspecific Monooxygenase, encoded by Cyp3a59.
- Proton + Linoleate + Nicotinamide Adenine Dinucleotide Phosphate - Reduced + Oxygen + 1.23229 prot_D3YYZ0 => (9Z)-12,13-Epoxyoctadecenoic acid (12(13)-EpOME) + Water + Nicotinamide Adenine Dinucleotide Phosphate in the cytoplasm. Unspecific Monooxygenase, encoded by Cyp3a57.
- Proton + Linoleate + Nicotinamide Adenine Dinucleotide Phosphate - Reduced + Oxygen + 0.112999 prot_D3Z7F1 => (9Z)-12,13-Epoxyoctadecenoic acid (12(13)-EpOME) + Water + Nicotinamide Adenine Dinucleotide Phosphate in the cytoplasm. Unspecific Monooxygenase, encoded by Cyp2s1.
- Proton + Linoleate + Nicotinamide Adenine Dinucleotide Phosphate - Reduced + Oxygen + 7.8559 prot_B2RY43 => (9Z)-12,13-Epoxyoctadecenoic acid (12(13)-EpOME) + Water + Nicotinamide Adenine Dinucleotide Phosphate in the cytoplasm. Unspecific Monooxygenase, encoded by Cyp4f40.
- Proton + Linoleate + Nicotinamide Adenine Dinucleotide Phosphate - Reduced + Oxygen + 0.236854 prot_A0A3Q4EC89 => (9Z)-12,13-Epoxyoctadecenoic acid (12(13)-EpOME) + Water + Nicotinamide Adenine Dinucleotide Phosphate in the cytoplasm. Unspecific Monooxygenase, encoded by Cyp4f14.
- Proton + Linoleate + Nicotinamide Adenine Dinucleotide Phosphate - Reduced + Oxygen + 5.96299 prot_Q6A152 => (9Z)-12,13-Epoxyoctadecenoic acid (12(13)-EpOME) + Water + Nicotinamide Adenine Dinucleotide Phosphate in the cytoplasm. Unspecific Monooxygenase, encoded by Cyp4x1.
- Proton + Linoleate + Nicotinamide Adenine Dinucleotide Phosphate - Reduced + Oxygen + 49.3137 prot_Q8VCA4 => (9Z)-12,13-Epoxyoctadecenoic acid (12(13)-EpOME) + Water + Nicotinamide Adenine Dinucleotide Phosphate in the cytoplasm. Unspecific Monooxygenase, encoded by Cyp4f15.
- Proton + Linoleate + Nicotinamide Adenine Dinucleotide Phosphate - Reduced + Oxygen + 0.304686 prot_Q3UEN8 => (9Z)-12,13-Epoxyoctadecenoic acid (12(13)-EpOME) + Water + Nicotinamide Adenine Dinucleotide Phosphate in the cytoplasm. Unspecific Monooxygenase, encoded by Cyp3a11.
- Proton + Linoleate + Nicotinamide Adenine Dinucleotide Phosphate - Reduced + Oxygen + 0.129071 prot_G3X8Q9 => (9Z)-12,13-Epoxyoctadecenoic acid (12(13)-EpOME) + Water + Nicotinamide Adenine Dinucleotide Phosphate in the cytoplasm. Unspecific Monooxygenase, encoded by Cyp2b10.
- Proton + Linoleate + Nicotinamide Adenine Dinucleotide Phosphate - Reduced + Oxygen + 19.4852 prot_P33267 => (9Z)-12,13-Epoxyoctadecenoic acid (12(13)-EpOME) + Water + Nicotinamide Adenine Dinucleotide Phosphate in the cytoplasm. Unspecific Monooxygenase, encoded by Cyp2f2.
- Proton + Linoleate + Nicotinamide Adenine Dinucleotide Phosphate - Reduced + Oxygen + 0.128863 prot_P15392 => (9Z)-12,13-Epoxyoctadecenoic acid (12(13)-EpOME) + Water + Nicotinamide Adenine Dinucleotide Phosphate in the cytoplasm. Unspecific Monooxygenase, encoded by Cyp2a4.
- Proton + Linoleate + Nicotinamide Adenine Dinucleotide Phosphate - Reduced + Oxygen + 0.0342229 prot_F7B9W9 => (9Z)-12,13-Epoxyoctadecenoic acid (12(13)-EpOME) + Water + Nicotinamide Adenine Dinucleotide Phosphate in the cytoplasm. Unspecific Monooxygenase, encoded by Cyp2a5.
- Proton + Linoleate + Nicotinamide Adenine Dinucleotide Phosphate - Reduced + Oxygen + 0.131597 prot_Q9JMA7 => (9Z)-12,13-Epoxyoctadecenoic acid (12(13)-EpOME) + Water + Nicotinamide Adenine Dinucleotide Phosphate in the cytoplasm. Unspecific Monooxygenase, encoded by Cyp3a41a.
- Proton + Linoleate + Nicotinamide Adenine Dinucleotide Phosphate - Reduced + Oxygen + 2.77205 prot_Q9EQW4 => (9Z)-12,13-Epoxyoctadecenoic acid (12(13)-EpOME) + Water + Nicotinamide Adenine Dinucleotide Phosphate in the cytoplasm. Unspecific Monooxygenase, encoded by Cyp3a44.
- Proton + Linoleate + Nicotinamide Adenine Dinucleotide Phosphate - Reduced + Oxygen + 0.357375 prot_Q2KHL4 => (9Z)-12,13-Epoxyoctadecenoic acid (12(13)-EpOME) + Water + Nicotinamide Adenine Dinucleotide Phosphate in the cytoplasm. Unspecific Monooxygenase, encoded by Cyp3a16.
- Proton + Linoleate + Nicotinamide Adenine Dinucleotide Phosphate - Reduced + Oxygen + 0.127306 prot_Q9D816 => (9Z)-12,13-Epoxyoctadecenoic acid (12(13)-EpOME) + Water + Nicotinamide Adenine Dinucleotide Phosphate in the cytoplasm. Unspecific Monooxygenase, encoded by Cyp2c55.
- Proton + Linoleate + Nicotinamide Adenine Dinucleotide Phosphate - Reduced + Oxygen + 0.113145 prot_A0A1B0GSV7 => (9Z)-12,13-Epoxyoctadecenoic acid (12(13)-EpOME) + Water + Nicotinamide Adenine Dinucleotide Phosphate in the cytoplasm. Unspecific Monooxygenase, encoded by Cyp2e1.
- Proton + Linoleate + Nicotinamide Adenine Dinucleotide Phosphate - Reduced + Oxygen + 0.131155 prot_O54750 => (9Z)-12,13-Epoxyoctadecenoic acid (12(13)-EpOME) + Water + Nicotinamide Adenine Dinucleotide Phosphate in the cytoplasm. Unspecific Monooxygenase, encoded by Cyp2j6.
- 9,10-Epoxyoctadecenoic acid (9(10)-EpOME) + Water + 0.650385 prot_P34914 => 9,10-Hydroxyoctadec-12(Z)-Enoate in the cytoplasm. Microsomal Epoxide Hydrolase (EC 3.3.2.-), encoded by Ephx2. Rhea 44032, 44033; KEGG R07122; MetaNetX MNXR103854.
- 9,10-Hydroxyoctadec-12(Z)-Enoate + 0.650385 prot_P34914 => 9,10-Epoxyoctadecenoic acid (9(10)-EpOME) + Water in the cytoplasm. Microsomal Epoxide Hydrolase (reversible) (EC 3.3.2.-), encoded by Ephx2. Rhea 44032, 44033; KEGG R07122; MetaNetX MNXR103854.
- 4-Hydroxy-2-Nonenal + 0.915963 prot_standard => 3,4-Epoxynonanal in the cytoplasm. RE3413, no gene assigned. MetaNetX MNXR103891.
- 3,4-Epoxynonanal + 0.915963 prot_standard => 4-Hydroxy-2-Nonenal in the cytoplasm. RE3413 (reversible), no gene assigned. MetaNetX MNXR103891.

Genes: Alox15, Alox8, Cyp2d22, Cyp19a1, Cyp1b1, Cyp2c66, Cyp2c65, Cyp2c38, Cyp2c29, Cyp2c39, Cyp1a1, Cyp1a2, Cyp4b1, Cyp3a41b, Cyp2u1, Cyp3a25, Cyp3a13, Cyp3a59, Cyp3a57, Cyp2s1, Cyp4f40, Cyp4f14, Cyp4x1, Cyp4f15, Cyp3a11, Cyp2b10, Cyp2f2, Cyp2a4, Cyp2a5, Cyp3a41a, Cyp3a44, Cyp3a16, Cyp2c55, Cyp2e1, Cyp2j6, Ephx2